Organism: Saccharomyces cerevisiae
Category: Metabolic

## Summary
The biosynthesis of cardiolipin (CL) begins in the endoplasmic reticulum. Glycerone phosphate interacts with an NADPH resulting in the release of NADP and glycerol 3-phosphate. Glycerol 3-phosphate reacts with glycerol-3-phosphate O-acyltransferase resulting in the release of 1-acyl-sn-glycerol 3-phosphate (lysophosphatidic acid or LysoPA). The resulting compound reacts with an acyl-CoA via lysophosphatidate acyltransferase, resulting in the release of a phosphatidic acid (PA or 1,2-diacyl-sn-glycerol 3-phosphate). Phosphatidic acid is transported to the mitochondrial outer membrane. Once in, it gets transported into the mitochondrial inner membrane. The phosphatidic acid reacts with cytidine triphosphate through a phosphatidate cytidyltransferase resulting in the release of a CDP-diacylglycerol (CDP-DG). The resulting compound reacts with a glycerol 3-phosphate through a CDP-diacylglycerol-glycerol-3-phosphate 3-phosphatidyltransferase resulting in the release of cytidine monophosphate and phosphatidylglycerophosphate (PGP). PGP reacts with phosphatidylglycerophosphatase GEP4 resulting in the release of phosphatidylglycerol (PG). PG reacts with a CDP-DG through a cardiolipin synthase resulting in the release of CL and cytidine monophosphate. Cardiolipin remodelling begins with the removal of an acyl chain to form 1-monolysocardiolipin (1-MLCL) via the lipase Cld1p. This is followed by the enzyme Taz1p transferring an acyl chain from a phospholipid (e.g. phosphatidylcholine) to reform cardiolipin.

## Steps
1. Hydrogen Ion + Glycerone phosphate + NADPH => NADP + Glycerol 3-phosphate
2. (2E)-Hexadecenoyl-CoA + Glycerol 3-phosphate => Coenzyme A + 1-palmitoylglycerol 3-phosphate; enzyme: Glycerol-3-phosphate O-acyltransferase (GPT2, SCT1)
3. Palmityl-CoA + 1-palmitoylglycerol 3-phosphate => Coenzyme A + PA(10:0/10:0); enzyme: oleoyl-CoA: lysophosphatidate acyltransferase (LOA1, ALE1, TGL4, SLC1, TGL5)
4. Transport: PA(10:0/10:0) [Mitochondrial Outer Membrane] => PA(10:0/10:0) [Inner Membrane]; transporter: Ups1/Mdm35p heterodimer (UPS1, MDM35)
5. Transport: PA(10:0/10:0) [Endoplasmic Reticulum] => PA(10:0/10:0) [Mitochondrial Outer Membrane]; transporter: ERMES COMPLEX (MMM1, MDM12, MDM10, MDM34)
6. Cytidine triphosphate + Hydrogen Ion + PA(10:0/10:0) => CDP-DG(10:0/10:0) + Pyrophosphate; enzyme: Phosphatidate cytidylyltransferase (CDS1, TAM41); EC 2.7.7.41
7. CDP-DG(10:0/10:0) + Glycerol 3-phosphate => Cytidine monophosphate + PGP(10:0/10:0) + Hydrogen Ion; enzyme: CDP-diacylglycerol--glycerol-3-phosphate 3-phosphatidyltransferase (PGS1); EC 2.7.8.5
8. PGP(10:0/10:0) + Water => PG(10:0/10:0) + Phosphate; enzyme: Phosphatidylglycerophosphatase GEP4, mitochondrial (GEP4); EC 3.1.3.27
9. PG(10:0/10:0) + CDP-DG(18:0/24:1(11Z)) => Cytidine monophosphate + CL(10:0/10:0/18:0/24:1(11Z)) + Hydrogen Ion; enzyme: Cardiolipin synthase (CMP-forming) (CRD1); EC 2.7.8.41
10. CL(10:0/10:0/18:0/24:1(11Z)) => CL(10:0/10:0/18:0/24:1(11Z)) (the change is not specified)
11. CL(10:0/10:0/18:0/24:1(11Z)) => 1-MLCL(0:0/10:0/10:0/18:0); enzyme: lipase Cldp1 (CENPK1137D_3078)
12. 1-MLCL(0:0/10:0/10:0/18:0) => 2-MLCL(10:0/10:0/18:0/0:0)
13. 2-MLCL(10:0/10:0/18:0/0:0) => 2-MLCL(10:0/10:0/18:0/0:0) (the change is not specified)
14. 2-MLCL(10:0/10:0/18:0/0:0) => CL(10:0/10:0/18:0/24:1(11Z)); enzyme: transacylase Taz1p (CENPK1137D_1833)

## Proteins
Glycerol-3-phosphate O-acyltransferase 2 (GPT2, P36148); Glycerol-3-phosphate O-acyltransferase 1 (SCT1, P32784); acyl-CoA:lyso-phospholipid acyltransferase (ALE1, Q08548); Probable 1-acyl-sn-glycerol-3-phosphate acyltransferase (SLC1, P33333); Lipase 4 (TGL4, P36165); Lysophosphatidic acid:oleoyl-CoA acyltransferase 1 (LOA1, Q06508); Lipase 5 (TGL5, Q12043); CDP-diacylglycerol--glycerol-3-phosphate 3-phosphatidyltransferase (PGS1, P25578); Phosphatidate cytidylyltransferase, mitochondrial (TAM41, P53230); Phosphatidylglycerophosphatase GEP4, mitochondrial (GEP4, P38812); Protein UPS1, mitochondrial (UPS1, Q05776); Mitochondrial distribution and morphology protein 34 (MDM34, P53083); Phosphatidate cytidylyltransferase (CDS1, P38221); Mitochondrial distribution and morphology protein 35 (MDM35, O60200); Maintenance of mitochondrial morphology protein 1 (MMM1, P41800); Mitochondrial distribution and morphology protein 10 (MDM10, P18409); Mitochondrial distribution and morphology protein 12 (MDM12, Q92328); Cardiolipin synthase (CMP-forming) (CRD1, Q07560); lipase Cldp1 (CENPK1137D_3078, N1P9W4); transacylase Taz1p (CENPK1137D_1833, N1NWI7)

## Metabolites
(2E)-Hexadecenoyl-CoA; 1-MLCL(0:0/10:0/10:0/18:0); 1-palmitoylglycerol 3-phosphate; 2-MLCL(10:0/10:0/18:0/0:0); CDP-DG(10:0/10:0); CDP-DG(18:0/24:1(11Z)); CL(10:0/10:0/18:0/24:1(11Z)); Coenzyme A; Cytidine monophosphate; Cytidine triphosphate; Glycerol 3-phosphate; Glycerone phosphate; Hydrogen Ion; NADP; NADPH; PA(10:0/10:0); PG(10:0/10:0); PGP(10:0/10:0); Palmityl-CoA; Phosphate; Pyrophosphate; Water

Pathway: Cardiolipin Biosynthesis CL(10:0/10:0/18:0/24:1(11Z)) (SMP0002788, PW003586)